Glyoxylate Metabolism in an organism or community that the file does not name
Subsystem of SRR9219937.asm1 (Gibbons-Lab/2021_microbiome_course_data), a genome-scale metabolic model of an organism or community that the file does not name. It holds 6 reactions and 11 genes.
The model file names no subsystems; reactions are grouped by the subsystem or pathway that their identifiers have in BiGG, VMH, KEGG or MetaCyc, so a group may be only a fragment of its pathway.

- L 4 Hydroxyglutamate semialdehyde + H2O + NAD+ <-> L erythro 4 Hydroxyglutamate + 2 H+ + NADH in the cytosol. 4HGLSD (EC 1.2.1.88), encoded by k141_15_22. Rhea 31243, 31244; KEGG R05051; MetaNetX MNXR95015.
- Dehydroglycine + H2O + H+ -> Glyoxylate + Ammonium in the cytosol. Dehydroglycine Hydratase, spontaneous (no gene).
- 2 Glyoxylate + H+ -> 2-Hydroxy-3-oxopropanoate + CO2 in the cytosol. Glyoxalate carboligase (EC 4.1.1.47), encoded by k141_176_20 or k141_41_10. Rhea 10136, 10137; KEGG R00013; MetaNetX MNXR100303.
- Glyoxylate + H+ + NADH -> Glycolate + NAD+ in the cytosol. Glycolate dehydrogenase (NAD) (EC 1.1.1.26, 1.1.1.29, 1.1.1.79), encoded by k141_130_10 or k141_141_53 or k141_15_39 or (k141_156_34 and k141_156_35) or (k141_156_34 and k141_156_35 and k141_156_36). Rhea 18229, 18230; KEGG R00717; MetaNetX MNXR100331.
- Glyoxylate + H+ + NADPH -> Glycolate + NADP+ in the cytosol. Glycolate dehydrogenase (NADP) (EC 1.1.1.79), encoded by k141_130_10 or k141_15_39. Rhea 10992, 10993; KEGG R00465; MetaNetX MNXR100332.
- ATP + (R)-Glycerate -> 3-Phospho-D-glycerate + ADP + H+ in the cytosol. Glycerate kinase (EC 2.7.1.31), encoded by k141_141_52 or k141_41_16. Rhea 23516, 23517; KEGG R01514; MetaNetX MNXR100328.

Genes: k141_15_22, k141_176_20, k141_41_10, k141_141_52, k141_41_16, k141_130_10, k141_141_53, k141_15_39, k141_156_34, k141_156_35, k141_156_36